Benzoate degradation in Corynebacterium diphtheriae (strain PW8)
Subsystem of Path2Models BMID000000141292, a genome-scale metabolic model of Corynebacterium diphtheriae (strain PW8). It holds 4 reactions and 5 genes.
The model assigns no subsystems; reactions are grouped by the KEGG pathway of their KEGG reaction, so a group may be only a fragment of its pathway. Arrows are two-way because the pipeline did not curate directions.

reaction | equation | compartment | EC | gene rule | PMID
MNXR1863_i: (S)-3-Hydroxybutanoyl-CoA hydro-lyase | H2O + crotonoyl-CoA(4-) <=> (S)-3-hydroxybutanoyl-CoA(4-) | intracellular | 4.2.1.-, 4.2.1.116, 4.2.1.17, 4.2.1.55 | CDPW8_0785 or MetaCyc_GHZP_796_MONOMER or MetaCyc_GHZP_869_MONOMER | -
MNXR353_i: acetaldehyde:NAD+ oxidoreductase (CoA-acetylating) | H(+) + NADH(2-) + acetyl-CoA(4-) <=> CoA + acetaldehyde + NAD(+) | intracellular | 1.2.1.10 | MetaCyc_GHZP_2119_MONOMER or MetaCyc_GHZP_2364_MONOMER | -
MNXR55632_i: 2-Hydroxymuconate semialdehyde:NAD+ 6-oxidoreductase | 2-Hydroxymuconate semialdehyde + H2O + NAD(+) <=> H(+) + NADH(2-) + (3E)-2-oxohex-3-enedioate | intracellular | 1.2.1.-, 1.2.1.32, 1.2.1.85 | MetaCyc_GHZP_2119_MONOMER | -
MNXR59375_i: 4-Oxalocrotonate carboxy-lyase | H(+) + (3E)-2-oxohex-3-enedioate <=> CO(2) + 2-Hydroxy-2,4-pentadienoate | intracellular | 4.1.1.77 | - | -